Transport, Outer Membrane Porin in an organism or community that the file does not name
Subsystem of ModelinRefCondition_3mob_c (bgoli/cbmpy-dev), a genome-scale metabolic model of an organism or community that the file does not name. It holds 44 reactions.
The model file names no subsystems; reactions are grouped by the subsystem or pathway that their identifiers have in BiGG, VMH, KEGG or MetaCyc, so a group may be only a fragment of its pathway.

1. calcium (Ca+2) transport via diffusion (extracellular to periplasm), EC 3.6.3.8
   Calcium [extracellular space] <=> Calcium [periplasm]

2. L-glutamate transport via diffusion (extracellular to periplasm)
   L-Glutamate [extracellular space] <=> L-Glutamate [periplasm]

3. Glycine transport via diffusion (extracellular to periplasm)
   Glycine [extracellular space] <=> Glycine [periplasm]

4. L-glutamine transport via diffusion (extracellular to periplasm)
   L-Glutamine [extracellular space] <=> L-Glutamine [periplasm]

5. iron (II) transport via diffusion (extracellular to periplasm)
   Fe2+ [extracellular space] <=> Fe2+ [periplasm]

6. molybdate transport via diffusion (extracellular to periplasm)
   Molybdate [extracellular space] <=> Molybdate [periplasm]

7. H2O transport via diffusion (extracellular to periplasm)
   H2O [extracellular space] <=> H2O [periplasm]

8. proton transport via diffusion (extracellular to periplasm)
   H+ [extracellular space] <=> H+ [periplasm]

9. Malate transport via diffusion (extracellular to periplasm)
   L-Malate [extracellular space] <=> L-Malate [periplasm]

10. pyruvate transport via diffusion (extracellular to periplasm)
   Pyruvate [extracellular space] <=> Pyruvate [periplasm]

11. alpha-ketoglutarate transport via diffusion (extracellular to periplasm)
   2-Oxoglutarate [extracellular space] <=> 2-Oxoglutarate [periplasm]

12. hydrogen transport
   H2 [extracellular space] <=> H2 [periplasm]

13. sucrose transport transport via diffusion (extracellular to periplasm)
   Sucrose [extracellular space] <=> Sucrose [periplasm]

14. glucose transport via diffusion (extracellular to periplasm)
   D-Glucose [extracellular space] <=> D-Glucose [periplasm]

15. L-leucine transport via diffusion (extracellular to periplasm)
   L-Leucine [extracellular space] <=> L-Leucine [periplasm]

16. copper (Cu+2) transport via diffusion (extracellular to periplasm)
   Cu2+ [extracellular space] <=> Cu2+ [periplasm]

17. L-alanine transport via diffusion (extracellular to periplasm)
   L-Alanine [extracellular space] <=> L-Alanine [periplasm]

18. ammonia transport via diffusion (extracellular to periplasm)
   Ammonium [extracellular space] <=> Ammonium [periplasm]

19. L-arginine transport via diffusion (extracellular to periplasm)
   L-Arginine [extracellular space] <=> L-Arginine [periplasm]

20. sulfate transport via diffusion (extracellular to periplasm)
   Sulfate [extracellular space] <=> Sulfate [periplasm]

21. spermidine transport via diffusion (extracellular to periplasm)
   Spermidine [extracellular space] <=> Spermidine [periplasm]

22. L-proline transport via diffusion (extracellular to periplasm)
   L-Proline [extracellular space] <=> L-Proline [periplasm]

23. putrescine transport via diffusion (extracellular to periplasm)
   Putrescine [extracellular space] <=> Putrescine [periplasm]

24. Ethanol transport via diffusion (extracellular to periplasm)
   Ethanol [extracellular space] <=> Ethanol [periplasm]

25. L-histidine transport via diffusion (extracellular to periplasm)
   L-Histidine [extracellular space] <=> L-Histidine [periplasm]

26. oxygen transport via diffusion (extracellular to periplasm)
   O2 [extracellular space] <=> O2 [periplasm]

27. iron (III) transport via diffusion (extracellular to periplasm)
   Fe3+ [extracellular space] <=> Fe3+ [periplasm]

28. acetate transport via diffusion (extracellular to periplasm)
   Acetate [extracellular space] <=> Acetate [periplasm]

29. Manganese (Mn+2) transport via diffusion (extracellular to periplasm)
   Mn2+ [extracellular space] <=> Mn2+ [periplasm]

30. sodium transport via diffusion (extracellular to periplasm)
   Sodium [extracellular space] <=> Sodium [periplasm]

31. L-lysine transport via diffusion (extracellular to periplasm)
   L-Lysine [extracellular space] <=> L-Lysine [periplasm]

32. Urea transport via diffusion (extracellular to periplasm)
   Urea [extracellular space] <=> Urea [periplasm]

33. nitrate transport via diffusion (extracellular to periplasm)
   Nitrate [extracellular space] <=> Nitrate [periplasm]

34. fumarate transport via diffusion (extracellular to periplasm)
   Fumarate [extracellular space] <=> Fumarate [periplasm]

35. D-fructose transport via diffusion (extracellular to periplasm)
   D-Fructose [extracellular space] <=> D-Fructose [periplasm]

36. cobalt (Co+2) transport via diffusion (extracellular to periplasm)
   Co2+ [extracellular space] <=> Co2+ [periplasm]

37. succinate transport via diffusion (extracellular to periplasm)
   Succinate [extracellular space] <=> Succinate [periplasm]

38. Cyanate transport via diffusion (extracellular to periplasm)
   Cyanate [extracellular space] <=> Cyanate [periplasm]

39. phosphate transport via diffusion (extracellular to periplasm)
   Phosphate [extracellular space] <=> Phosphate [periplasm]

40. citrate transport via diffusion (extracellular to periplasm)
   Citrate [extracellular space] <=> Citrate [periplasm]

41. L-serine transport via diffusion (extracellular to periplasm)
   L-Serine [extracellular space] <=> L-Serine [periplasm]

42. CO2 transport via diffusion (extracellular to periplasm)
   CO2 [extracellular space] <=> CO2 [periplasm]

43. zinc (Zn+2) transport via diffusion (extracellular to periplasm)
   Zinc [extracellular space] <=> Zinc [periplasm]

44. magnesium (Mg+2) transport via diffusion (extracellular to periplasm)
   magnesium [extracellular space] <=> magnesium [periplasm]